export in an organism or community that the file does not name
Subsystem of Model Exported from COBRA Toolbox (emilpaulitz/PCM), a genome-scale metabolic model of an organism or community that the file does not name. It holds 80 reactions.

Boundary reactions, chloroplast, leaves the system: Lipid backbone; FA 18:2(9Z,12Z) chain; FA 18:3(9Z,12Z,15Z) chain; Chlorophyll backbone; CDP-DG C34 backbone; PA backbone; PGP backbone; MGMG backbone; LPA backbone; Lipid chain; Lipid; FA 16:0 chain; FA 16:1(7Z) chain; FA 16:2(7Z,10Z) chain; FA 16:3(7Z,10Z,13Z) chain; FA 18:0 chain; Phytyl chain; fatty acid backbone; MGDG backbone; DGDG backbone; DG backbone; TG backbone; FA 18:1(9Z) chain; PC backbone; PG backbone; SQDG backbone; Dimethyl selenide; (+)-Linalool; Nerylneryl diphosphate; alpha-Tocotrienol; beta-Alanine; beta-Tocotrienol; (S)-Limonene; Starch, X+3 glucose units; C25-Allenic-apo-aldehyde; Betaine.
Boundary reactions, cytosol, leaves the system: [FA0201] FA 18:4;O [(15Z)-12-Oxophyto-10,15-dienoate]; Riboflavin; 4-Aminobenzoate; p-ABA; trans-Zeatin riboside; [FA0705] CoA 16:0 [Palmitoyl-CoA]; [FA0705] CoA 18:0 [Stearoyl-CoA]; [FA0705] CoA 18:1(9Z) [Oleoyl-CoA]; [FA0705] CoA 18:2(9Z,12Z) [Linoleoyl-CoA]; [FA0705] CoA 18:3(9Z,12Z,15Z) [Linolenoyl-CoA]; N-Carbamoyl-L-aspartate; Cytidine 5-monophosphate; CO; Choline; Fumarate; GDP-L-fucose; Homocysteine; Lysine; myo-Inositol; 3-Methyl-2-oxobutanoate; Nicotinic acid ribonucleotide; N-Acetylserotonin; O2, oxygen; 5-Phosphoribosyl 1-pyrophosphate; Phenylalanine; Shikimate; (R)-S-Lactoylglutathione; Serine; Succinate; L-Tryptophan; Adenosylhomocysteine; 3-beta-D-Galactosyl-sn-glycerol; Primary fluorescent chlorophyll catabolite; Decanoic acid; Dodecanoic acid; ent-Isokaurene; ent-Kaurene; Melatonin; alpha,alpha-Trehalose; Octanoic acid; 9beta-Pimara-7,15-diene; Putrescine; (+)-Sandaracopimaradiene; Tetradecanoic acid; alpha-Tocopherol.